Reactions with no subsystem in Deinococcus proteolyticus MRP (part 2 of 2)
Subsystem of KBase model GCF_000190555.1, a genome-scale metabolic model of Deinococcus proteolyticus MRP. It holds 189 reactions and 159 genes.

- Malonyl-acyl-carrierprotein- + 8-methyl-decanoyl-ACP → CO2 + ACP + 10-methyl-3-oxo-dodecanoyl-ACP in the cytosol. 8-methyl-decanoyl-ACP:malonyl-[acyl-carrier-protein] C-acyltransferase (decarboxylating) (EC 2.3.1.0), encoded by IO79_RS09045 and IO79_RS09025.
- NADPH + H+ + 10-methyl-3-oxo-dodecanoyl-ACP ⇌ NADP + 10-methyl-3-hydroxy-dodecanoyl-ACP in the cytosol. 10-methyl-3-oxo-dodecanoyl-ACP:NADP+ oxidoreductase (EC 1.1.1.0), encoded by IO79_RS13290 and IO79_RS09155 and IO79_RS09760 and IO79_RS03985 and IO79_RS08100 and IO79_RS09035 and IO79_RS04325.
- 10-methyl-3-hydroxy-dodecanoyl-ACP → H2O + 10-methyl-trans-dodec-2-enoyl-ACP in the cytosol. 10-methyl-3-hydroxy-dodecanoyl-ACP hydro-lyase (EC 4.2.1.0), no gene assigned.
- NADH + H+ + 10-methyl-trans-dodec-2-enoyl-ACP → NAD + 10-methyl-dodecanoyl-ACP in the cytosol. 10-methyl-trans-dodec-2-enoyl-ACP:NAD+ oxidoreductase (A-specific) (EC 1.3.1.0), encoded by IO79_RS06595.
- Malonyl-acyl-carrierprotein- + 10-methyl-dodecanoyl-ACP → CO2 + ACP + 12-methyl-3-oxo-tetra-decanoyl-ACP in the cytosol. 10-methyl-dodecanoyl-ACP:malonyl-[acyl-carrier-protein] C-acyltransferase (decarboxylating) (EC 2.3.1.0), encoded by IO79_RS09045 and IO79_RS09025.
- NADPH + H+ + 12-methyl-3-oxo-tetra-decanoyl-ACP ⇌ NADP + 12-methyl-3-hydroxy-tetra-decanoyl-ACP in the cytosol. 12-methyl-3-oxo-tetra-decanoyl-ACP:NADP+ oxidoreductase (EC 1.1.1.0), encoded by IO79_RS13290 and IO79_RS09155 and IO79_RS09760 and IO79_RS03985 and IO79_RS08100 and IO79_RS09035 and IO79_RS04325.
- 12-methyl-3-hydroxy-tetra-decanoyl-ACP → H2O + 12-methyl-trans-tetra-dec-2-enoyl-ACP in the cytosol. 12-methyl-3-hydroxy-tetra-decanoyl-ACP hydro-lyase (EC 4.2.1.0), no gene assigned.
- NADH + H+ + 12-methyl-trans-tetra-dec-2-enoyl-ACP → NAD + 12-methyl-tetra-decanoyl-ACP in the cytosol. 12-methyl-trans-tetra-dec-2-enoyl-ACP:NAD+ oxidoreductase (A-specific) (EC 1.3.1.0), encoded by IO79_RS06595.
- Malonyl-acyl-carrierprotein- + 12-methyl-tetra-decanoyl-ACP → CO2 + ACP + 14-methyl-3-oxo-hexa-decanoyl-ACP in the cytosol. 12-methyl-tetra-decanoyl-ACP:malonyl-[acyl-carrier-protein] C-acyltransferase (decarboxylating) (EC 2.3.1.0), encoded by IO79_RS09045 and IO79_RS09025.
- NADPH + H+ + 14-methyl-3-oxo-hexa-decanoyl-ACP ⇌ NADP + 14-methyl-3-hydroxy-hexa-decanoyl-ACP in the cytosol. 14-methyl-3-oxo-hexa-decanoyl-ACP:NADP+ oxidoreductase (EC 1.1.1.0), encoded by IO79_RS13290 and IO79_RS09760 and IO79_RS09155 and IO79_RS03985 and IO79_RS08100 and IO79_RS09035 and IO79_RS04325.
- 14-methyl-3-hydroxy-hexa-decanoyl-ACP → H2O + 14-methyl-trans-hexa-dec-2-enoyl-ACP in the cytosol. 14-methyl-3-hydroxy-hexa-decanoyl-ACP hydro-lyase (EC 4.2.1.0), no gene assigned.
- NADH + H+ + 14-methyl-trans-hexa-dec-2-enoyl-ACP → NAD + 14-methyl-hexa-decanoyl-ACP in the cytosol. 14-methyl-trans-hexa-dec-2-enoyl-ACP:NAD+ oxidoreductase (A-specific) (EC 1.3.1.0), encoded by IO79_RS06595.
- → DNA replication in the cytosol. DNA replication, encoded by IO79_RS04475 and IO79_RS01940 and IO79_RS11775 and IO79_RS00450 and IO79_RS11655 and IO79_RS08110 and IO79_RS03290 and IO79_RS00020 and IO79_RS06235 and IO79_RS11605 and IO79_RS00015 and IO79_RS04430 and IO79_RS00530 and IO79_RS11800 and IO79_RS11690 and IO79_RS09860 and IO79_RS04140 and IO79_RS02260 and IO79_RS11615 and IO79_RS05270 and IO79_RS01555.
- Isopentenyldiphosphate + all-trans-Heptaprenyl diphosphate → PPi + H+ + Farnesylfarnesylgeraniol in the cytosol. rxn12008 (EC 2.5.1.-), encoded by IO79_RS00395. KEGG R05611.
- H2O + gly-asp-L ⇌ Glycine + L-Aspartate in the cytosol. aminopeptidase (EC 3.4.13.18), encoded by IO79_RS03230 or (IO79_RS00160 and IO79_RS04875).
- H2O + Gly-Phe ⇌ Glycine + L-Phenylalanine in the cytosol. Gly-Phe aminopeptidase (EC 3.4.11.2), encoded by IO79_RS03230 or (IO79_RS00160 and IO79_RS04875).
- H2O + L-alanylglycine ⇌ Glycine + L-Alanine in the cytosol. aminopeptidase (EC 3.4.13.18), encoded by IO79_RS03230 or (IO79_RS00160 and IO79_RS04875).
- H2O + Gly-Tyr ⇌ Glycine + L-Tyrosine in the cytosol. Gly-Try aminopeptidase (EC 3.4.11.2), encoded by IO79_RS03230 or (IO79_RS00160 and IO79_RS04875).
- H2O + Gly-Gln ⇌ Glycine + L-Glutamine in the cytosol. aminopeptidase (EC 3.4.13.18), encoded by IO79_RS03230 or (IO79_RS00160 and IO79_RS04875).
- H2O + Gly-Cys ⇌ Glycine + L-Cysteine in the cytosol. Gly-Cys aminopeptidase (EC 3.4.11.2), encoded by IO79_RS03230 or (IO79_RS00160 and IO79_RS04875).
- H2O + gly-glu-L ⇌ L-Glutamate + Glycine in the cytosol. methionyl aminopeptidase, encoded by IO79_RS03230 or (IO79_RS00160 and IO79_RS04875).
- ATP + L-Glutamate + 10-Formyltetrahydrofolate → ADP + Phosphate + H+ + 10-Formyl-THF-L-glutamate in the cytosol. 10-Formyltetrahydrofolate:L-glutamate ligase (ADP-forming) (EC 6.3.2.12, 6.3.2.17), encoded by IO79_RS09460 and IO79_RS00495. KEGG R01654.
- H2O + ala-L-glu-L ⇌ L-Glutamate + L-Alanine in the cytosol. methionyl aminopeptidase, encoded by IO79_RS03230 or (IO79_RS00160 and IO79_RS04875).
- 2-Oxoglutarate + 4-Hydroxy-L-glutamate ⇌ L-Glutamate + 4-Hydroxy-2-oxoglutarate in the cytosol. 4-Hydroxy-L-glutamate:2-oxoglutarate aminotransferase (EC 2.6.1.23), encoded by IO79_RS06810 and IO79_RS00875. KEGG R03266.
- H2O + ala-L-Thr-L ⇌ L-Alanine + L-Threonine in the cytosol. methionyl aminopeptidase, encoded by IO79_RS03230 or (IO79_RS00160 and IO79_RS04875).
- H2O + Ala-Gln ⇌ L-Alanine + L-Glutamine in the cytosol. aminopeptidase (EC 3.4.13.18), encoded by IO79_RS03230 or (IO79_RS00160 and IO79_RS04875).
- H2O + ala-L-asp-L ⇌ L-Alanine + L-Aspartate in the cytosol. aminopeptidase (EC 3.4.13.18), encoded by IO79_RS03230 or (IO79_RS00160 and IO79_RS04875).
- H2O + Ala-His ⇌ L-Alanine + L-Histidine in the cytosol. aminopeptidase (EC 3.4.13.18), encoded by IO79_RS03230 or (IO79_RS00160 and IO79_RS04875).
- H2O + H+ + met-L-ala-L ⇌ L-Alanine + L-Methionine in the cytosol. methionyl aminopeptidase, encoded by IO79_RS03230 or (IO79_RS00160 and IO79_RS04875).
- H2O + Gly-Met ⇌ Glycine + L-Methionine in the cytosol. aminopeptidase (EC 3.4.13.18), encoded by IO79_RS03230 or (IO79_RS00160 and IO79_RS04875).
- H2O + Gly-Leu ⇌ Glycine + L-Leucine in the cytosol. Gly-Leu aminopeptidase (EC 3.4.11.2), encoded by IO79_RS03230 or (IO79_RS00160 and IO79_RS04875).
- H2O + gly-asn-L ⇌ Glycine + L-Asparagine in the cytosol. methionyl aminopeptidase, encoded by IO79_RS03230 or (IO79_RS00160 and IO79_RS04875).
- 24 UDP-N-acetylglucosamine + Palmitoyllipoteichoic acid (n=24), linked, unsubstituted ⇌ 24 UDP + Palmitoyllipoteichoic acid (n=24), linked, N-acetyl-D-glucosamine in the cytosol. palmitoyl-lipoteichoic acid synthesis (n=24), linked, N-acetylglucosamine substituted (EC 2.7.8.-), encoded by IO79_RS04565.
- H2O + gly-pro-L → Glycine + L-Proline in the cytosol. methionyl aminopeptidase, encoded by IO79_RS03230 or (IO79_RS00160 and IO79_RS04875).
- O2 + 2 2-Methylbutyryl-CoA → 2 H2O + 2 Tiglyl-CoA in the cytosol. (S)-2-methylbutanoyl-CoA:oxygen 2,3-oxidoreductase (EC 1.3.99.2), encoded by IO79_RS05580 or (IO79_RS06140 and IO79_RS13660 and IO79_RS07255).
- 24 UDP-N-acetylglucosamine + Anteisopentadecanoyllipoteichoic acid (n=24), linked, unsubstituted ⇌ 24 UDP + Anteisopentadecanoyllipoteichoic acid (n=24), linked, N-acetyl-D-glucosamine in the cytosol. anteisopentadecanoyl-lipoteichoic acid synthesis (n=24), linked, N-acetylglucosamine substituted (EC 2.7.8.-), encoded by IO79_RS04565.
- ATP + H2CO3 + AIR → ADP + Phosphate + H+ + 5'-Phosphoribosyl-4-carboxy-5-aminoimidazole in the cytosol. NCAIR synthetase and NCAIR mutase, encoded by IO79_RS09430 and IO79_RS09435.
- NADH + H+ + 14-methyl-trans-pentadec-2-enoyl-ACP → NAD + 14-methyl-pentadecanoyl-ACP in the cytosol. 14-methyl-trans-pentadec-2-enoyl-ACP:NAD+ oxidoreductase (A-specific) (EC 1.3.1.0), encoded by IO79_RS06595.
- H2O + AIR ⇌ 0.5 O2 + Phosphate + H+ + Glycolaldehyde + Toxopyrimidine in the cytosol. 4-amino-5-hydroxymethyl-2-methylpyrimidine synthetase, encoded by IO79_RS10460.
- Acetyl-CoA + Carboxybiotin-carboxyl-carrier protein → Malonyl-CoA + Holo-[carboxylase] in the cytosol. Acetyl-CoA:carbon-dioxide ligase (ADP-forming) (EC 6.4.1.2), encoded by IO79_RS08195 and IO79_RS00375 and IO79_RS08190. KEGG R04386.
- NADH + H+ + 10-methyl-trans-undec-2-enoyl-ACP → NAD + 10-methyl-undecanoyl-ACP in the cytosol. 10-methyl-trans-undec-2-enoyl-ACP:NAD+ oxidoreductase (A-specific) (EC 1.3.1.0), encoded by IO79_RS06595.
- Malonyl-acyl-carrierprotein- + 10-methyl-undecanoyl-ACP → CO2 + ACP + 12-methyl-3-oxo-tridecanoyl-ACP in the cytosol. 10-methyl-undecanoyl-ACP:malonyl-[acyl-carrier-protein] C-acyltransferase (decarboxylating) (EC 2.3.1.0), encoded by IO79_RS09045 and IO79_RS09025.
- NADPH + H+ + 12-methyl-3-oxo-tridecanoyl-ACP ⇌ NADP + 12-methyl-3-hydroxy-tridecanoyl-ACP in the cytosol. 12-methyl-3-oxo-tridecanoyl-ACP:NADP+ oxidoreductase (EC 1.1.1.0), encoded by IO79_RS13290 and IO79_RS09155 and IO79_RS09760 and IO79_RS03985 and IO79_RS08100 and IO79_RS09035 and IO79_RS04325.
- NADH + H+ + 6-methyl-trans-hept-2-enoyl-ACP → NAD + 6-methyl-heptanoyl-ACP in the cytosol. 6-methyl-trans-hept-2-enoyl-ACP:NAD+ oxidoreductase (A-specific) (EC 1.3.1.0), encoded by IO79_RS06595.
- Malonyl-acyl-carrierprotein- + 6-methyl-heptanoyl-ACP → CO2 + ACP + 8-methyl-3-oxo-nonanoyl-ACP in the cytosol. 6-methyl-heptanoyl-ACP:malonyl-[acyl-carrier-protein] C-acyltransferase (decarboxylating) (EC 2.3.1.0), encoded by IO79_RS09045 and IO79_RS09025.
- NADPH + H+ + 8-methyl-3-oxo-nonanoyl-ACP ⇌ NADP + 8-methyl-3-hydroxy-nonanoyl-ACP in the cytosol. 8-methyl-3-oxo-nonanoyl-ACP:NADP+ oxidoreductase (EC 1.1.1.0), encoded by IO79_RS13290 and IO79_RS09155 and IO79_RS09760 and IO79_RS03985 and IO79_RS08100 and IO79_RS09035 and IO79_RS04325.
- H+ + dATP + GMP ⇌ GDP + dADP in the cytosol. guanylate kinase (GMP:dATP), encoded by IO79_RS02585.
- → RNA transcription in the cytosol. RNA transcription, encoded by IO79_RS04005 and IO79_RS13980 and IO79_RS06860 and IO79_RS06345 and IO79_RS00310 and IO79_RS02135 and IO79_RS03730 and IO79_RS07920.
- O2 + 4 H+ + 4 Cytochrome c2+ ⇌ 2 H2O + 4 Cytochrome c3+ in the cytosol. Ferrocytochrome-c:oxygen oxidoreductase (EC 1.7.2.1, 1.9.3.1), encoded by IO79_RS08880 or IO79_RS08875 or IO79_RS08875. KEGG R00081.
- NADPH + O2 + 2 N-(omega)-Hydroxyarginine ⇌ NADP + 5 H+ + 2 Citrulline + 2 NO in the cytosol. N-(omega)-Hydroxyarginine,NADPH:oxygen oxidoreductase (EC 1.14.13.39), encoded by IO79_RS02670.
- H2O + Ala-Leu → L-Alanine + L-Leucine in the cytosol. aminopeptidase (EC 3.4.13.18), encoded by IO79_RS03230 or (IO79_RS00160 and IO79_RS04875).
- → Protein biosynthesis in the cytosol. Protein biosynthesis, encoded by IO79_RS04830 and IO79_RS02000 and IO79_RS02060 and IO79_RS10035 and IO79_RS07230 and IO79_RS05085 and IO79_RS02075 and IO79_RS02030 and IO79_RS06395 and IO79_RS02440 and IO79_RS07180 and IO79_RS07220 and IO79_RS03840 and IO79_RS07880 and IO79_RS04445 and IO79_RS01950 and IO79_RS05570 and IO79_RS05965 and IO79_RS00610 and IO79_RS02040 and IO79_RS04690 and IO79_RS08625 and IO79_RS04450 and IO79_RS02125 and IO79_RS02070 and IO79_RS04775 and IO79_RS06400 and IO79_RS04585 and IO79_RS07990 and IO79_RS02255 and IO79_RS02050 and IO79_RS02065 and IO79_RS02130 and IO79_RS07865 and IO79_RS05145 and IO79_RS02435 and IO79_RS07965 and IO79_RS00315 and IO79_RS08410 and IO79_RS02475 and IO79_RS04835 and IO79_RS02140 and IO79_RS02080 and IO79_RS03900 and IO79_RS00240 and IO79_RS06210 and IO79_RS05765 and IO79_RS02095 and IO79_RS07970 and IO79_RS02480 and IO79_RS02005 and IO79_RS02085 and IO79_RS02015 and IO79_RS01945 and IO79_RS02055 and IO79_RS00035 and IO79_RS01895 and IO79_RS02090 and IO79_RS03070 and IO79_RS07185 and IO79_RS05170 and IO79_RS02045 and IO79_RS02120 and IO79_RS01935 and IO79_RS02025 and IO79_RS02100 and IO79_RS02010 and IO79_RS02020 and IO79_RS04470 and IO79_RS04915 and IO79_RS04440 and IO79_RS02035 and IO79_RS03340.
- NADH + H+ + (2E)-Decenoyl-CoA → NAD + Decanoyl-CoA in the cytosol. acyl-CoA dehydrogenase (decanoyl-CoA), encoded by IO79_RS05580.
- ATP + D-Fructose ⇌ ADP + H+ + D-fructose-6-phosphate in the cytosol. ATP:D-fructose 6-phosphotransferase (EC 2.7.1.1, 2.7.1.4), encoded by IO79_RS04765. KEGG R00760.
- D-glucose-6-phosphate ⇌ D-fructose-6-phosphate in the cytosol. D-glucose-6-phosphate aldose-ketose-isomerase (EC 5.3.1.9), encoded by IO79_RS04220. KEGG R00771.
- ALCTT ⇌ 2-Oxo-3-hydroxyisovalerate in the cytosol. 2-Acetolactate methylmutase (EC 5.4.99.3), encoded by IO79_RS01865. KEGG R03052.
- hexadecanoyl-acp + Malonyl-acyl-carrierprotein- → CO2 + ACP + 3-Oxooctodecanoyl-ACP in the cytosol. 3-Oxooctodecanoyl-ACP:malonyl-[acyl-carrier-protein] C-acyltransferase (decarboxylating) (EC 2.3.1.0), encoded by IO79_RS09045 and IO79_RS09025.
- NADPH + H+ + 3-Oxooctodecanoyl-ACP ⇌ NADP + 3-Hydroxyoctodecanoyl-ACP in the cytosol. 3-Hydroxyoctodecanoyl-ACP:NADP+ oxidoreductase (EC 1.1.1.0), encoded by IO79_RS13290 and IO79_RS09760 and IO79_RS09155 and IO79_RS03985 and IO79_RS08100 and IO79_RS09035 and IO79_RS04325.
- 24 UDP-N-acetylglucosamine + Isopentadecanoyllipoteichoic acid (n=24), linked, unsubstituted ⇌ 24 UDP + Isopentadecanoyllipoteichoic acid (n=24), linked, N-acetyl-D-glucosamine in the cytosol. isopentadecanoyl-lipoteichoic acid synthesis (n=24), linked, N-acetylglucosamine substituted (EC 2.7.8.-), encoded by IO79_RS04565.
- H2O + 5-Hydroxyisourate → CO2 + H+ + (R)-Allantoin in the cytosol. rxn04132, no gene assigned. KEGG R06063.
- 24 UDP-N-acetylglucosamine + Isoheptadecanoyllipoteichoic acid (n=24), linked, unsubstituted ⇌ 24 UDP + Isoheptadecanoyllipoteichoic acid (n=24), linked, N-acetyl-D-glucosamine in the cytosol. isoheptadecanoyl-lipoteichoic acid synthesis (n=24), linked, N-acetylglucosamine substituted (EC 2.7.8.-), encoded by IO79_RS04565.
- H2O + alpha-Methyl-D-glucoside ⇌ D-Glucose + Methanol in the cytosol. beta-glucosidase (methyl-alpha-D-glucoside) (EC 3.2.1.21), encoded by IO79_RS11470.
- H2O + beta-Methylglucoside ⇌ D-Glucose + Methanol in the cytosol. beta-glucosidase (EC 3.2.1.21), encoded by IO79_RS11470.
- NADH + H+ + 4-methyl-trans-pent-2-enoyl-ACP → NAD + 4-methyl-pentanoyl-ACP in the cytosol. 4-methyl-trans-pent-2-enoyl-ACP:NAD+ oxidoreductase (A-specific) (EC 1.3.1.0), encoded by IO79_RS06595.
- Malonyl-acyl-carrierprotein- + 4-methyl-pentanoyl-ACP → CO2 + ACP + 6-methyl-3-oxo-heptanoyl-ACP in the cytosol. 4-methyl-pentanoyl-ACP:malonyl-[acyl-carrier-protein] C-acyltransferase (decarboxylating) (EC 2.3.1.0), encoded by IO79_RS09045 and IO79_RS09025.
- NADPH + H+ + 6-methyl-3-oxo-heptanoyl-ACP ⇌ NADP + 6-methyl-3-hydroxy-heptanoyl-ACP in the cytosol. 6-methyl-3-oxo-heptanoyl-ACP:NADP+ oxidoreductase (EC 1.1.1.0), encoded by IO79_RS13290 and IO79_RS09155 and IO79_RS09760 and IO79_RS03985 and IO79_RS08100 and IO79_RS09035 and IO79_RS04325.
- NADH + H+ + 12-methyl-trans-tridec-2-enoyl-ACP → NAD + 12-methyl-tridecanoyl-ACP in the cytosol. 12-methyl-trans-tridec-2-enoyl-ACP:NAD+ oxidoreductase (A-specific) (EC 1.3.1.0), encoded by IO79_RS06595.
- Malonyl-acyl-carrierprotein- + 12-methyl-tridecanoyl-ACP → CO2 + ACP + 14-methyl-3-oxo-pentadecanoyl-ACP in the cytosol. 12-methyl-tridecanoyl-ACP:malonyl-[acyl-carrier-protein] C-acyltransferase (decarboxylating) (EC 2.3.1.0), encoded by IO79_RS09045 and IO79_RS09025.
- NADPH + H+ + 14-methyl-3-oxo-pentadecanoyl-ACP ⇌ NADP + 14-methyl-3-hydroxy-pentadecanoyl-ACP in the cytosol. 14-methyl-3-oxo-pentadecanoyl-ACP:NADP+ oxidoreductase (EC 1.1.1.0), encoded by IO79_RS13290 and IO79_RS09760 and IO79_RS09155 and IO79_RS03985 and IO79_RS08100 and IO79_RS09035 and IO79_RS04325.
- H2O + Glycerone-phosphate → Phosphate + Glycerone in the cytosol. Glycerone phosphate phosphohydrolase (alkaline optimum) (EC 3.1.3.1, 3.1.3.2), encoded by IO79_RS11100 and IO79_RS02880. KEGG R01010.
- H+ + Glycerol-3-phosphate + Palmitoyl-CoA → CoA + 1-hexadecanoyl-sn-glycerol 3-phosphate in the cytosol. glycerol-3-phosphate: acyl-coa acyltransferase (16:0) (EC 2.3.1.15), encoded by IO79_RS02160 and IO79_RS05190.
- Palmitoyl-CoA + 1-hexadecanoyl-sn-glycerol 3-phosphate → CoA + 1,2-dihexadecanoyl-sn-glycerol 3-phosphate in the cytosol. palmitoyl-1-acylglycerol-3-phosphate O-acyltransferase (EC 2.3.1.51), encoded by IO79_RS09410.
- 24 UDP-N-acetylglucosamine + Stearoyllipoteichoic acid (n=24), linked, unsubstituted ⇌ 24 UDP + Stearoyllipoteichoic acid (n=24), linked, N-acetyl-D-glucosamine in the cytosol. stearoyl-lipoteichoic acid synthesis (n=24), linked, N-acetylglucosamine substituted (EC 2.7.8.-), encoded by IO79_RS04565.
- NAD + Dihydrolipoamide ⇌ NADH + H+ + Lipoamide in the cytosol. Dihydrolipoamide:NAD+ oxidoreductase (EC 1.8.1.4), encoded by IO79_RS00150 or IO79_RS11415. KEGG R01698.
- 24 UDP-N-acetylglucosamine + Isohexadecanoyllipoteichoic acid (n=24), linked, unsubstituted ⇌ 24 UDP + Isohexadecanoyllipoteichoic acid (n=24), linked, N-acetyl-D-glucosamine in the cytosol. isohexadecanoyl-lipoteichoic acid synthesis (n=24), linked, N-acetylglucosamine substituted (EC 2.7.8.-), encoded by IO79_RS04565.
- H2O + cellobiose 6-phoshate → D-Glucose + D-glucose-6-phosphate in the cytosol. 6-phospho-beta-D-glucosyl-(1->4)-D-glucose 6-phosphoglucohydrolase (EC 3.2.1.86), encoded by IO79_RS05685. KEGG R00839.
- NADH + H+ + 8-methyl-trans-non-2-enoyl-ACP → NAD + 8-methyl-nonanoyl-ACP in the cytosol. 8-methyl-trans-non-2-enoyl-ACP:NAD+ oxidoreductase (A-specific) (EC 1.3.1.0), encoded by IO79_RS06595.
- Malonyl-acyl-carrierprotein- + 8-methyl-nonanoyl-ACP → CO2 + ACP + 10-methyl-3-oxo-undecanoyl-ACP in the cytosol. 8-methyl-nonanoyl-ACP:malonyl-[acyl-carrier-protein] C-acyltransferase (decarboxylating) (EC 2.3.1.0), encoded by IO79_RS09045 and IO79_RS09025.
- NADPH + H+ + 10-methyl-3-oxo-undecanoyl-ACP ⇌ NADP + 10-methyl-3-hydroxy-undecanoyl-ACP in the cytosol. 10-methyl-3-oxo-undecanoyl-ACP:NADP+ oxidoreductase (EC 1.1.1.0), encoded by IO79_RS13290 and IO79_RS09760 and IO79_RS09155 and IO79_RS08100 and IO79_RS03985 and IO79_RS09035 and IO79_RS04325.
- Phosphate + Glycogen ⇌ Glucose-1-phosphate + glycogen(n-1) in the cytosol. 1,4-alpha-glucan-branching enzyme, encoded by IO79_RS04370.
- NADH + H+ + (2E)-Dodecenoyl-CoA → NAD + Lauroyl-CoA in the cytosol. acyl-CoA dehydrogenase (dodecanoyl-CoA), encoded by IO79_RS05580.
- H2O + 5-Hydroxyisourate → CO2 + H+ + Allantoin in the cytosol. rxn04133, no gene assigned. KEGG R06064.
- 24 UDP-N-acetylglucosamine + Myristoyllipoteichoic acid (n=24), linked, unsubstituted ⇌ 24 UDP + Myristoyllipoteichoic acid (n=24), linked, N-acetyl-D-glucosamine in the cytosol. myristoyl-lipoteichoic acid synthesis (n=24), linked, N-acetylglucosamine substituted (EC 2.7.8.-), encoded by IO79_RS04565.
- H2O + Cystathionine → NH3 + Pyruvate + Homocysteine in the cytosol. Cystathionine L-homocysteine-lyase (deaminating) (EC 4.4.1.8), encoded by IO79_RS04615. KEGG R01285.
- TPP + ALCTT ⇌ Pyruvate + 2-Hydroxyethyl-ThPP in the cytosol. 2-Acetolactate pyruvate-lyase (carboxylating) (EC 2.2.1.6), encoded by IO79_RS01860 and IO79_RS01855. KEGG R03050.
- 2-Oxobutyrate + 2-Hydroxyethyl-ThPP ⇌ TPP + 2-Aceto-2-hydroxybutanoate in the cytosol. (S)-2-Aceto-2-hydroxybutanoate pyruvate-lyase (carboxylating) (EC 2.2.1.6), encoded by IO79_RS01860 and IO79_RS01855. KEGG R04673.
- NADH + H+ + trans-Octodec-2-enoyl-ACP → NAD + Octodecanoyl-ACP in the cytosol. trans-Octodec-2-enoyl-ACP:NAD+ oxidoreductase (A-specific) (EC 1.3.1.0), encoded by IO79_RS06595.
- O2 + 2 Isobutyryl-CoA → 2 H2O + 2 Methacrylyl-CoA in the cytosol. 2-Methylpropanoyl-CoA:oxygen 2,3-oxidoreductase (EC 1.3.99.2), encoded by IO79_RS06140 and IO79_RS13660 and IO79_RS07255.
- 24 UDP-N-acetylglucosamine + Isotetradecanoyllipoteichoic acid (n=24), linked, unsubstituted ⇌ 24 UDP + Isotetradecanoyllipoteichoic acid (n=24), linked, N-acetyl-D-glucosamine in the cytosol. isotetradecanoyl-lipoteichoic acid synthesis (n=24), linked, N-acetylglucosamine substituted (EC 2.7.8.-), encoded by IO79_RS04565.
- 2-Oxoglutarate + H+ + Isochorismate → CO2 + Pyruvate + SHCHC in the cytosol. menaquinone biosynthesis protein-related (EC 2.5.1.64, 4.1.1.71, 4.1.3.-), no gene assigned.
- NAD + 4-Hydroxy-benzylalcohol → NADH + H+ + p-Hydroxybenzaldehyde in the cytosol. 4-hydroxy-benzyl-alcohol dehydrogenase, no gene assigned.
- 2 Phosphatidylglycerol dioctadecanoyl → Glycerol + Stearoylcardiolipin (B. subtilis) in the cytosol. stearoyl-cardiolipin synthase, no gene assigned.
- O2 + 2-Octaprenyl-6-methoxyphenol → H2O + 2-Octaprenyl-6-methoxy-1,4-benzoquinone in the cytosol. 2-octaprenyl-6-methoxyphenol hydroxylase, no gene assigned.
- H2O + Adenosine 3-5-bisphosphate → Phosphate + AMP in the cytosol. Adenosine 3',5'-bisphosphate 3'-phosphohydrolase (EC 3.1.3.7), no gene assigned. KEGG R00188.
- O2 + 2 2-Octaprenylphenol → 2 2-Octaprenyl-6-hydroxyphenol in the cytosol. 2-octaprenylphenol hydroxylase, no gene assigned.
- H2O + trdox + Peptide-L-methionine ⇌ trdrd + Peptide-L-methionine (R)-S-oxide in the cytosol. peptide-methionine:thioredoxin-disulfide S-oxidoreductase (EC 1.8.4.12), encoded by IO79_RS09565. KEGG R07607.
- H2O2 + trdrd → 2 H2O + trdox in the cytosol. hydrogen peroxide reductase (thioredoxin) (EC 1.11.1.-), encoded by IO79_RS02145.
- H+ + 5-Methylthioadenosine + L-Homoserine → H2O + S-Adenosyl-L-methionine in the cytosol. S-Adenosyl-L-methionine hydrolase (EC 3.3.1.2), no gene assigned. KEGG R00175.
- S-Adenosyl-L-methionine + Putrescine → CO2 + 5-Methylthioadenosine + Spermidine in the cytosol. Spermidine synthase, no gene assigned.